One subsystem of pcSecYeast_NG (edkerk/pcSecYeastSpecies), a genome-scale metabolic model of Saccharomyces cerevisiae S288C: 9715 reactions and 290 genes (part 39 of 43).
The model file names no subsystems; reactions are grouped by the subsystem or pathway that their identifiers have in BiGG, VMH, KEGG or MetaCyc, so a group may be only a fragment of its pathway.

reaction | equation | compartment | EC | gene rule | PMID
YKR068C_COPII_common_ERGLA_Sec12p_Sar1p_Sec23p_Sec24p_Erv29p COPII formation | YKR068C_COP_coated [endoplasmic reticulum] => YKR068C_COP_coated [cytoplasm] | several | - | - | -
YKR068C_COPII_common_ERGLA_Ypt1p_Uso1p_bug1p_Bet3p_Bet5p_Trs20p_Trs23p_Trs31p_Trs33p COPII fusion | H2O [cytoplasm] + GTP [cytoplasm] + YKR068C_COP_coated [cytoplasm] => H+ [cytoplasm] + phosphate [cytoplasm] + GDP [cytoplasm] + YKR068C [Golgi] | several | - | - | -
YLR066W Signal peptidase | H2O [cytoplasm] + YLR066W_translocate_3 [cytoplasm] => YLR066W [endoplasmic reticulum] + YLR066W_sp [endoplasmic reticulum] | several | - | - | -
YLR066W_export sp to cytosol | YLR066W_sp [endoplasmic reticulum] => YLR066W_sp [cytoplasm] | several | - | - | -
YLR066W M9 ERADM sec Sbh1p Sss1p Ssh1p Cdc48p Ubx2p Ufd1p Npl4p complex | 8 Ubiquitin_for_Transfer [cytoplasm] + YLR066W_M9_misf_G5 [endoplasmic reticulum] => 8 Ubiquitin [cytoplasm] + YLR066W_M9_misf_G6 [cytoplasm] | several | - | - | -
YLR066W M9 ERAD sec Dsk2p Rad23p Png1p Uba1p complex | YLR066W_M9_misf_G6 [cytoplasm] => 4 N-acetyl-alpha-D-glucosamine 1-phosphate [cytoplasm] + 14 D-mannose [endoplasmic reticulum] + YLR066W_misfolding [cytoplasm] | several | - | - | -
YLR066W_M8_COPII_common_ERGLA_Sec12p_Sar1p_Sec23p_Sec24p_Erv29p COPII formation | YLR066W_M8_COP_coated [endoplasmic reticulum] => YLR066W_M8_COP_coated [cytoplasm] | several | - | - | -
YLR066W_M8_COPII_common_ERGLA_Ypt1p_Uso1p_bug1p_Bet3p_Bet5p_Trs20p_Trs23p_Trs31p_Trs33p COPII fusion | H2O [cytoplasm] + GTP [cytoplasm] + YLR066W_M8_COP_coated [cytoplasm] => H+ [cytoplasm] + phosphate [cytoplasm] + GDP [cytoplasm] + YLR066W_M8 [Golgi] | several | - | - | -
YLR066W M8 GNG M3GNA4G2S2 mature GLER COPI formation Arf1p Gea1p Gea2p Rer1p Erd2p Cop1p Sec26p Sec27p Sec21p Ret2p Sec28p Ret3p | 2 H2O [cytoplasm] + 2 GTP [cytoplasm] + YLR066W_M8_GNG_M3GNA4G2S2_mature [Golgi] => 2 H+ [cytoplasm] + 2 phosphate [cytoplasm] + 2 GDP [cytoplasm] + YLR066W_M8_GNG_M3GNA4G2S2_mature_COPI_G1 [cytoplasm] | several | - | - | -
YLR066W M8 GNG M3GNA4G2S2 mature GLER COPI uncoating and fission Rer1p Ret2p Cop1p Sec27p Sec21p Bet1p | YLR066W_M8_GNG_M3GNA4G2S2_mature_COPI_G1 [cytoplasm] => YLR066W_mature [endoplasmic reticulum] | several | - | - | -
YLR066W_M8_GNG_M3GNA4G2S2_mature_GLER3_final demand | YLR066W_mature [endoplasmic reticulum] => YLR066W_folding [endoplasmic reticulum membrane] | several | - | - | -
YLR078C_Post_translation_PSTA_sec_BIP_NEFS_complex | 6 H2O [cytoplasm] + 6 ATP [cytoplasm] + YLR078C_translocate_3 [cytoplasm] => 6 H+ [cytoplasm] + 6 phosphate [cytoplasm] + 6 ADP [cytoplasm] + YLR078C [endoplasmic reticulum] | several | - | - | -
YLR078C_ERADM_sec_Sbh1p_Sss1p_Ssh1p_Cdc48p_Ubx2p_Ufd1p_Npl4p_complex | 8 Ubiquitin_for_Transfer [cytoplasm] + YLR078C_misf_G5 [endoplasmic reticulum] => 8 Ubiquitin [cytoplasm] + YLR078C_misf_G6 [cytoplasm] | several | - | - | -
YLR078C_COPII_common_ERGLA_Sec12p_Sar1p_Sec23p_Sec24p_Erv29p COPII formation | YLR078C_COP_coated [endoplasmic reticulum] => YLR078C_COP_coated [cytoplasm] | several | - | - | -
YLR078C_COPII_common_ERGLA_Ypt1p_Uso1p_bug1p_Bet3p_Bet5p_Trs20p_Trs23p_Trs31p_Trs33p COPII fusion | H2O [cytoplasm] + GTP [cytoplasm] + YLR078C_COP_coated [cytoplasm] => H+ [cytoplasm] + phosphate [cytoplasm] + GDP [cytoplasm] + YLR078C [Golgi] | several | - | - | -
YLR078C mature GLER COPI formation Arf1p Gea1p Gea2p Rer1p Erd2p Cop1p Sec26p Sec27p Sec21p Ret2p Sec28p Ret3p | 2 H2O [cytoplasm] + 2 GTP [cytoplasm] + YLR078C_mature [Golgi] => 2 H+ [cytoplasm] + 2 phosphate [cytoplasm] + 2 GDP [cytoplasm] + YLR078C_mature_COPI_G1 [cytoplasm] | several | - | - | -
YLR078C mature GLER COPI uncoating and fission Rer1p Ret2p Cop1p Sec27p Sec21p Bet1p | YLR078C_mature_COPI_G1 [cytoplasm] => YLR078C_mature [endoplasmic reticulum] | several | - | - | -
YLR078C_mature_GLER3_final demand | YLR078C_mature [endoplasmic reticulum] => YLR078C_folding [endoplasmic reticulum membrane] | several | - | - | -
YLR088W Signal peptidase | H2O [cytoplasm] + YLR088W_translocate_3 [cytoplasm] => YLR088W [endoplasmic reticulum] + YLR088W_sp [endoplasmic reticulum] | several | - | - | -
YLR088W_export sp to cytosol | YLR088W_sp [endoplasmic reticulum] => YLR088W_sp [cytoplasm] | several | - | - | -
YLR088W_GPI_removes the acyl chain from the inositol_Bst1p | YLR088W_GPI_G1 [endoplasmic reticulum] => palmitate [endoplasmic reticulum membrane] + YLR088W_GPI_G2 [endoplasmic reticulum] | several | - | - | -
YLR088W GPI G6 M9 ERADM sec Sbh1p Sss1p Ssh1p Cdc48p Ubx2p Ufd1p Npl4p complex | 8 Ubiquitin_for_Transfer [cytoplasm] + YLR088W_GPI_G6_M9_misf_G5 [endoplasmic reticulum] => 8 Ubiquitin [cytoplasm] + YLR088W_GPI_G6_M9_misf_G6 [cytoplasm] | several | - | - | -
YLR088W GPI G6 M9 ERAD sec Dsk2p Rad23p Png1p Uba1p complex | YLR088W_GPI_G6_M9_misf_G6 [cytoplasm] => 2 N-acetyl-alpha-D-glucosamine 1-phosphate [cytoplasm] + 7 D-mannose [endoplasmic reticulum] + YLR088W_misfolding [cytoplasm] | several | - | - | -
YLR088W_GPI_G6_M8_COPII_GPI_ERGLB_Sec13p_Sec31p_Sec16p_Sed4p_Sec5p_Sec17p COPII formation | YLR088W_GPI_G6_M8_GPI_G1_COP [endoplasmic reticulum] => YLR088W_GPI_G6_M8_GPI_G2_COP [cytoplasm] | several | - | - | -
YLR088W_GPI_G6_M8_COPII_GPI_ERGLB_Ypt1p_Uso1p_bug1p_Bet3p_Bet5p_Trs20p_Trs23p_Trs31p_Trs33p COPII fusion | H2O [cytoplasm] + GTP [cytoplasm] + YLR088W_GPI_G6_M8_GPI_G2_COP [cytoplasm] => H+ [cytoplasm] + phosphate [cytoplasm] + GDP [cytoplasm] + YLR088W_GPI_G6_M8 [Golgi] | several | - | - | -
YLR088W GPI G6 M8 GNG M3GNA4G2S2 mature GLER COPI formation Arf1p Gea1p Gea2p Rer1p Erd2p Cop1p Sec26p Sec27p Sec21p Ret2p Sec28p Ret3p | 2 H2O [cytoplasm] + 2 GTP [cytoplasm] + YLR088W_GPI_G6_M8_GNG_M3GNA4G2S2_mature [Golgi] => 2 H+ [cytoplasm] + 2 phosphate [cytoplasm] + 2 GDP [cytoplasm] + YLR088W_GPI_G6_M8_GNG_M3GNA4G2S2_mature_COPI_G1 [cytoplasm] | several | - | - | -
YLR088W GPI G6 M8 GNG M3GNA4G2S2 mature GLER COPI uncoating and fission Rer1p Ret2p Cop1p Sec27p Sec21p Bet1p | YLR088W_GPI_G6_M8_GNG_M3GNA4G2S2_mature_COPI_G1 [cytoplasm] => YLR088W_mature [endoplasmic reticulum] | several | - | - | -
YLR088W_GPI_G6_M8_GNG_M3GNA4G2S2_mature_GLER3_final demand | YLR088W_mature [endoplasmic reticulum] => YLR088W_folding [endoplasmic reticulum membrane] | several | - | - | -
YLR207W Signal peptidase | H2O [cytoplasm] + YLR207W_translocate_3 [cytoplasm] => YLR207W [endoplasmic reticulum] + YLR207W_sp [endoplasmic reticulum] | several | - | - | -
YLR207W_export sp to cytosol | YLR207W_sp [endoplasmic reticulum] => YLR207W_sp [cytoplasm] | several | - | - | -
YLR207W M9 ERADM sec Sbh1p Sss1p Ssh1p Cdc48p Ubx2p Ufd1p Npl4p complex | 8 Ubiquitin_for_Transfer [cytoplasm] + YLR207W_M9_misf_G5 [endoplasmic reticulum] => 8 Ubiquitin [cytoplasm] + YLR207W_M9_misf_G6 [cytoplasm] | several | - | - | -
YLR207W M9 ERAD sec Dsk2p Rad23p Png1p Uba1p complex | YLR207W_M9_misf_G6 [cytoplasm] => 10 N-acetyl-alpha-D-glucosamine 1-phosphate [cytoplasm] + 35 D-mannose [endoplasmic reticulum] + YLR207W_misfolding [cytoplasm] | several | - | - | -
YLR207W_M8_COPII_common_ERGLA_Sec12p_Sar1p_Sec23p_Sec24p_Erv29p COPII formation | YLR207W_M8_COP_coated [endoplasmic reticulum] => YLR207W_M8_COP_coated [cytoplasm] | several | - | - | -
YLR207W_M8_COPII_common_ERGLA_Ypt1p_Uso1p_bug1p_Bet3p_Bet5p_Trs20p_Trs23p_Trs31p_Trs33p COPII fusion | H2O [cytoplasm] + GTP [cytoplasm] + YLR207W_M8_COP_coated [cytoplasm] => H+ [cytoplasm] + phosphate [cytoplasm] + GDP [cytoplasm] + YLR207W_M8 [Golgi] | several | - | - | -
YLR207W M8 GNG M3GNA4G2S2 mature GLER COPI formation Arf1p Gea1p Gea2p Rer1p Erd2p Cop1p Sec26p Sec27p Sec21p Ret2p Sec28p Ret3p | 2 H2O [cytoplasm] + 2 GTP [cytoplasm] + YLR207W_M8_GNG_M3GNA4G2S2_mature [Golgi] => 2 H+ [cytoplasm] + 2 phosphate [cytoplasm] + 2 GDP [cytoplasm] + YLR207W_M8_GNG_M3GNA4G2S2_mature_COPI_G1 [cytoplasm] | several | - | - | -
YLR207W M8 GNG M3GNA4G2S2 mature GLER COPI uncoating and fission Rer1p Ret2p Cop1p Sec27p Sec21p Bet1p | YLR207W_M8_GNG_M3GNA4G2S2_mature_COPI_G1 [cytoplasm] => YLR207W_mature [endoplasmic reticulum] | several | - | - | -
YLR207W_M8_GNG_M3GNA4G2S2_mature_GLER3_final demand | YLR207W_mature [endoplasmic reticulum] => YLR207W_folding [endoplasmic reticulum membrane] | several | - | - | -
YLR378C_Post_translation_PSTA_sec_BIP_NEFS_complex | 12 H2O [cytoplasm] + 12 ATP [cytoplasm] + YLR378C_translocate_3 [cytoplasm] => 12 H+ [cytoplasm] + 12 phosphate [cytoplasm] + 12 ADP [cytoplasm] + YLR378C [endoplasmic reticulum] | several | - | - | -
YLR378C_ERADM_sec_Sbh1p_Sss1p_Ssh1p_Cdc48p_Ubx2p_Ufd1p_Npl4p_complex | 8 Ubiquitin_for_Transfer [cytoplasm] + YLR378C_misf_G5 [endoplasmic reticulum] => 8 Ubiquitin [cytoplasm] + YLR378C_misf_G6 [cytoplasm] | several | - | - | -
YLR378C_COPII_common_ERGLA_Sec12p_Sar1p_Sec23p_Sec24p_Erv29p COPII formation | YLR378C_COP_coated [endoplasmic reticulum] => YLR378C_COP_coated [cytoplasm] | several | - | - | -
YLR378C_COPII_common_ERGLA_Ypt1p_Uso1p_bug1p_Bet3p_Bet5p_Trs20p_Trs23p_Trs31p_Trs33p COPII fusion | H2O [cytoplasm] + GTP [cytoplasm] + YLR378C_COP_coated [cytoplasm] => H+ [cytoplasm] + phosphate [cytoplasm] + GDP [cytoplasm] + YLR378C [Golgi] | several | - | - | -
YLR378C mature GLER COPI formation Arf1p Gea1p Gea2p Rer1p Erd2p Cop1p Sec26p Sec27p Sec21p Ret2p Sec28p Ret3p | 2 H2O [cytoplasm] + 2 GTP [cytoplasm] + YLR378C_mature [Golgi] => 2 H+ [cytoplasm] + 2 phosphate [cytoplasm] + 2 GDP [cytoplasm] + YLR378C_mature_COPI_G1 [cytoplasm] | several | - | - | -
YLR378C mature GLER COPI uncoating and fission Rer1p Ret2p Cop1p Sec27p Sec21p Bet1p | YLR378C_mature_COPI_G1 [cytoplasm] => YLR378C_mature [endoplasmic reticulum] | several | - | - | -
YLR378C_mature_GLER3_final demand | YLR378C_mature [endoplasmic reticulum] => YLR378C_folding [endoplasmic reticulum membrane] | several | - | - | -
YLR459W Signal peptidase | H2O [cytoplasm] + YLR459W_translocate_3 [cytoplasm] => YLR459W [endoplasmic reticulum] + YLR459W_sp [endoplasmic reticulum] | several | - | - | -
YLR459W_export sp to cytosol | YLR459W_sp [endoplasmic reticulum] => YLR459W_sp [cytoplasm] | several | - | - | -
YLR459W_GPI_removes the acyl chain from the inositol_Bst1p | YLR459W_GPI_G1 [endoplasmic reticulum] => palmitate [endoplasmic reticulum membrane] + YLR459W_GPI_G2 [endoplasmic reticulum] | several | - | - | -
YLR459W GPI G6 ERADM sec Sbh1p Sss1p Ssh1p Cdc48p Ubx2p Ufd1p Npl4p complex | 8 Ubiquitin_for_Transfer [cytoplasm] + YLR459W_GPI_G6_misf_G5 [endoplasmic reticulum] => 8 Ubiquitin [cytoplasm] + YLR459W_GPI_G6_misf_G6 [cytoplasm] | several | - | - | -
YLR459W_GPI_G6_COPII_GPI_ERGLB_Sec13p_Sec31p_Sec16p_Sed4p_Sec5p_Sec17p COPII formation | YLR459W_GPI_G6_GPI_G1_COP [endoplasmic reticulum] => YLR459W_GPI_G6_GPI_G2_COP [cytoplasm] | several | - | - | -
YLR459W_GPI_G6_COPII_GPI_ERGLB_Ypt1p_Uso1p_bug1p_Bet3p_Bet5p_Trs20p_Trs23p_Trs31p_Trs33p COPII fusion | H2O [cytoplasm] + GTP [cytoplasm] + YLR459W_GPI_G6_GPI_G2_COP [cytoplasm] => H+ [cytoplasm] + phosphate [cytoplasm] + GDP [cytoplasm] + YLR459W_GPI_G6 [Golgi] | several | - | - | -
YLR459W GPI G6 mature GLER COPI formation Arf1p Gea1p Gea2p Rer1p Erd2p Cop1p Sec26p Sec27p Sec21p Ret2p Sec28p Ret3p | 2 H2O [cytoplasm] + 2 GTP [cytoplasm] + YLR459W_GPI_G6_mature [Golgi] => 2 H+ [cytoplasm] + 2 phosphate [cytoplasm] + 2 GDP [cytoplasm] + YLR459W_GPI_G6_mature_COPI_G1 [cytoplasm] | several | - | - | -
YLR459W GPI G6 mature GLER COPI uncoating and fission Rer1p Ret2p Cop1p Sec27p Sec21p Bet1p | YLR459W_GPI_G6_mature_COPI_G1 [cytoplasm] => YLR459W_mature [endoplasmic reticulum] | several | - | - | -
YLR459W_GPI_G6_mature_GLER3_final demand | YLR459W_mature [endoplasmic reticulum] => YLR459W_folding [endoplasmic reticulum membrane] | several | - | - | -
YML012W Signal peptidase | H2O [cytoplasm] + YML012W_translocate_3 [cytoplasm] => YML012W [endoplasmic reticulum] + YML012W_sp [endoplasmic reticulum] | several | - | - | -
YML012W_export sp to cytosol | YML012W_sp [endoplasmic reticulum] => YML012W_sp [cytoplasm] | several | - | - | -
YML012W_ERADM_sec_Sbh1p_Sss1p_Ssh1p_Cdc48p_Ubx2p_Ufd1p_Npl4p_complex | 8 Ubiquitin_for_Transfer [cytoplasm] + YML012W_misf_G5 [endoplasmic reticulum] => 8 Ubiquitin [cytoplasm] + YML012W_misf_G6 [cytoplasm] | several | - | - | -
YML012W_COPII_common_ERGLA_Sec12p_Sar1p_Sec23p_Sec24p_Erv29p COPII formation | YML012W_COP_coated [endoplasmic reticulum] => YML012W_COP_coated [cytoplasm] | several | - | - | -
YML012W_COPII_common_ERGLA_Ypt1p_Uso1p_bug1p_Bet3p_Bet5p_Trs20p_Trs23p_Trs31p_Trs33p COPII fusion | H2O [cytoplasm] + GTP [cytoplasm] + YML012W_COP_coated [cytoplasm] => H+ [cytoplasm] + phosphate [cytoplasm] + GDP [cytoplasm] + YML012W [Golgi] | several | - | - | -
YML012W mature GLER COPI formation Arf1p Gea1p Gea2p Rer1p Erd2p Cop1p Sec26p Sec27p Sec21p Ret2p Sec28p Ret3p | 2 H2O [cytoplasm] + 2 GTP [cytoplasm] + YML012W_mature [Golgi] => 2 H+ [cytoplasm] + 2 phosphate [cytoplasm] + 2 GDP [cytoplasm] + YML012W_mature_COPI_G1 [cytoplasm] | several | - | - | -
YML012W mature GLER COPI uncoating and fission Rer1p Ret2p Cop1p Sec27p Sec21p Bet1p | YML012W_mature_COPI_G1 [cytoplasm] => YML012W_mature [endoplasmic reticulum] | several | - | - | -
YML012W_mature_GLER3_final demand | YML012W_mature [endoplasmic reticulum] => YML012W_folding [endoplasmic reticulum membrane] | several | - | - | -
YML013W_Post_translation_PSTA_sec_BIP_NEFS_complex | 15 H2O [cytoplasm] + 15 ATP [cytoplasm] + YML013W_translocate_3 [cytoplasm] => 15 H+ [cytoplasm] + 15 phosphate [cytoplasm] + 15 ADP [cytoplasm] + YML013W [endoplasmic reticulum] | several | - | - | -
YML013W_ERADM_sec_Sbh1p_Sss1p_Ssh1p_Cdc48p_Ubx2p_Ufd1p_Npl4p_complex | 8 Ubiquitin_for_Transfer [cytoplasm] + YML013W_misf_G5 [endoplasmic reticulum] => 8 Ubiquitin [cytoplasm] + YML013W_misf_G6 [cytoplasm] | several | - | - | -
YML013W_COPII_common_ERGLA_Sec12p_Sar1p_Sec23p_Sec24p_Erv29p COPII formation | YML013W_COP_coated [endoplasmic reticulum] => YML013W_COP_coated [cytoplasm] | several | - | - | -
YML013W_COPII_common_ERGLA_Ypt1p_Uso1p_bug1p_Bet3p_Bet5p_Trs20p_Trs23p_Trs31p_Trs33p COPII fusion | H2O [cytoplasm] + GTP [cytoplasm] + YML013W_COP_coated [cytoplasm] => H+ [cytoplasm] + phosphate [cytoplasm] + GDP [cytoplasm] + YML013W [Golgi] | several | - | - | -
YML013W mature GLER COPI formation Arf1p Gea1p Gea2p Rer1p Erd2p Cop1p Sec26p Sec27p Sec21p Ret2p Sec28p Ret3p | 2 H2O [cytoplasm] + 2 GTP [cytoplasm] + YML013W_mature [Golgi] => 2 H+ [cytoplasm] + 2 phosphate [cytoplasm] + 2 GDP [cytoplasm] + YML013W_mature_COPI_G1 [cytoplasm] | several | - | - | -
YML013W mature GLER COPI uncoating and fission Rer1p Ret2p Cop1p Sec27p Sec21p Bet1p | YML013W_mature_COPI_G1 [cytoplasm] => YML013W_mature [endoplasmic reticulum] | several | - | - | -
YML013W_mature_GLER3_final demand | YML013W_mature [endoplasmic reticulum] => YML013W_folding [endoplasmic reticulum membrane] | several | - | - | -
YML019W Signal peptidase | H2O [cytoplasm] + YML019W_translocate_3 [cytoplasm] => YML019W [endoplasmic reticulum] + YML019W_sp [endoplasmic reticulum] | several | - | - | -
YML019W_export sp to cytosol | YML019W_sp [endoplasmic reticulum] => YML019W_sp [cytoplasm] | several | - | - | -
YML019W DSB ERADM sec Sbh1p Sss1p Ssh1p Cdc48p Ubx2p Ufd1p Npl4p complex | 8 Ubiquitin_for_Transfer [cytoplasm] + YML019W_DSB_misf_G5 [endoplasmic reticulum] => 8 Ubiquitin [cytoplasm] + YML019W_DSB_misf_G6 [cytoplasm] | several | - | - | -
YML019W_DSB_COPII_common_ERGLA_Sec12p_Sar1p_Sec23p_Sec24p_Erv29p COPII formation | YML019W_DSB_COP_coated [endoplasmic reticulum] => YML019W_DSB_COP_coated [cytoplasm] | several | - | - | -
YML019W_DSB_COPII_common_ERGLA_Ypt1p_Uso1p_bug1p_Bet3p_Bet5p_Trs20p_Trs23p_Trs31p_Trs33p COPII fusion | H2O [cytoplasm] + GTP [cytoplasm] + YML019W_DSB_COP_coated [cytoplasm] => H+ [cytoplasm] + phosphate [cytoplasm] + GDP [cytoplasm] + YML019W_DSB [Golgi] | several | - | - | -
YML019W DSB mature GLER COPI formation Arf1p Gea1p Gea2p Rer1p Erd2p Cop1p Sec26p Sec27p Sec21p Ret2p Sec28p Ret3p | 2 H2O [cytoplasm] + 2 GTP [cytoplasm] + YML019W_DSB_mature [Golgi] => 2 H+ [cytoplasm] + 2 phosphate [cytoplasm] + 2 GDP [cytoplasm] + YML019W_DSB_mature_COPI_G1 [cytoplasm] | several | - | - | -
YML019W DSB mature GLER COPI uncoating and fission Rer1p Ret2p Cop1p Sec27p Sec21p Bet1p | YML019W_DSB_mature_COPI_G1 [cytoplasm] => YML019W_mature [endoplasmic reticulum] | several | - | - | -
YML019W_DSB_mature_GLER3_final demand | YML019W_mature [endoplasmic reticulum] => YML019W_folding [endoplasmic reticulum membrane] | several | - | - | -
YML029W_Post_translation_PSTA_sec_BIP_NEFS_complex | 21 H2O [cytoplasm] + 21 ATP [cytoplasm] + YML029W_translocate_3 [cytoplasm] => 21 H+ [cytoplasm] + 21 phosphate [cytoplasm] + 21 ADP [cytoplasm] + YML029W [endoplasmic reticulum] | several | - | - | -
YML029W_ERADM_sec_Sbh1p_Sss1p_Ssh1p_Cdc48p_Ubx2p_Ufd1p_Npl4p_complex | 8 Ubiquitin_for_Transfer [cytoplasm] + YML029W_misf_G5 [endoplasmic reticulum] => 8 Ubiquitin [cytoplasm] + YML029W_misf_G6 [cytoplasm] | several | - | - | -
YML029W_COPII_common_ERGLA_Sec12p_Sar1p_Sec23p_Sec24p_Erv29p COPII formation | YML029W_COP_coated [endoplasmic reticulum] => YML029W_COP_coated [cytoplasm] | several | - | - | -
YML029W_COPII_common_ERGLA_Ypt1p_Uso1p_bug1p_Bet3p_Bet5p_Trs20p_Trs23p_Trs31p_Trs33p COPII fusion | H2O [cytoplasm] + GTP [cytoplasm] + YML029W_COP_coated [cytoplasm] => H+ [cytoplasm] + phosphate [cytoplasm] + GDP [cytoplasm] + YML029W [Golgi] | several | - | - | -
YML029W mature GLER COPI formation Arf1p Gea1p Gea2p Rer1p Erd2p Cop1p Sec26p Sec27p Sec21p Ret2p Sec28p Ret3p | 2 H2O [cytoplasm] + 2 GTP [cytoplasm] + YML029W_mature [Golgi] => 2 H+ [cytoplasm] + 2 phosphate [cytoplasm] + 2 GDP [cytoplasm] + YML029W_mature_COPI_G1 [cytoplasm] | several | - | - | -
YML029W mature GLER COPI uncoating and fission Rer1p Ret2p Cop1p Sec27p Sec21p Bet1p | YML029W_mature_COPI_G1 [cytoplasm] => YML029W_mature [endoplasmic reticulum] | several | - | - | -
YML029W_mature_GLER3_final demand | YML029W_mature [endoplasmic reticulum] => YML029W_folding [endoplasmic reticulum membrane] | several | - | - | -
YML055W Signal peptidase | H2O [cytoplasm] + YML055W_translocate_3 [cytoplasm] => YML055W [endoplasmic reticulum] + YML055W_sp [endoplasmic reticulum] | several | - | - | -
YML055W_export sp to cytosol | YML055W_sp [endoplasmic reticulum] => YML055W_sp [cytoplasm] | several | - | - | -
YML055W_ERADM_sec_Sbh1p_Sss1p_Ssh1p_Cdc48p_Ubx2p_Ufd1p_Npl4p_complex | 8 Ubiquitin_for_Transfer [cytoplasm] + YML055W_misf_G5 [endoplasmic reticulum] => 8 Ubiquitin [cytoplasm] + YML055W_misf_G6 [cytoplasm] | several | - | - | -
YML055W_COPII_common_ERGLA_Sec12p_Sar1p_Sec23p_Sec24p_Erv29p COPII formation | YML055W_COP_coated [endoplasmic reticulum] => YML055W_COP_coated [cytoplasm] | several | - | - | -
YML055W_COPII_common_ERGLA_Ypt1p_Uso1p_bug1p_Bet3p_Bet5p_Trs20p_Trs23p_Trs31p_Trs33p COPII fusion | H2O [cytoplasm] + GTP [cytoplasm] + YML055W_COP_coated [cytoplasm] => H+ [cytoplasm] + phosphate [cytoplasm] + GDP [cytoplasm] + YML055W [Golgi] | several | - | - | -
YML055W mature GLER COPI formation Arf1p Gea1p Gea2p Rer1p Erd2p Cop1p Sec26p Sec27p Sec21p Ret2p Sec28p Ret3p | 2 H2O [cytoplasm] + 2 GTP [cytoplasm] + YML055W_mature [Golgi] => 2 H+ [cytoplasm] + 2 phosphate [cytoplasm] + 2 GDP [cytoplasm] + YML055W_mature_COPI_G1 [cytoplasm] | several | - | - | -
YML055W mature GLER COPI uncoating and fission Rer1p Ret2p Cop1p Sec27p Sec21p Bet1p | YML055W_mature_COPI_G1 [cytoplasm] => YML055W_mature [endoplasmic reticulum] | several | - | - | -
YML055W_mature_GLER3_final demand | YML055W_mature [endoplasmic reticulum] => YML055W_folding [endoplasmic reticulum membrane] | several | - | - | -
YML077W_Post_translation_PSTA_sec_BIP_NEFS_complex | 4 H2O [cytoplasm] + 4 ATP [cytoplasm] + YML077W_translocate_3 [cytoplasm] => 4 H+ [cytoplasm] + 4 phosphate [cytoplasm] + 4 ADP [cytoplasm] + YML077W [endoplasmic reticulum] | several | - | - | -
YML077W_Survaliancecplx formation of misfoled protein_Yos9p_Hrd1p_Hrd3p | 8 Ubiquitin_for_Transfer [cytoplasm] + YML077W_misf_G5 [endoplasmic reticulum] => 8 Ubiquitin [cytoplasm] + YML077W_misf_G6 [cytoplasm] | several | - | - | -
YML077W_COPII_common_ERGLA_Sec12p_Sar1p_Sec23p_Sec24p_Erv29p COPII formation | YML077W_COP_coated [endoplasmic reticulum] => YML077W_COP_coated [cytoplasm] | several | - | - | -
YML077W_COPII_common_ERGLA_Ypt1p_Uso1p_bug1p_Bet3p_Bet5p_Trs20p_Trs23p_Trs31p_Trs33p COPII fusion | H2O [cytoplasm] + GTP [cytoplasm] + YML077W_COP_coated [cytoplasm] => H+ [cytoplasm] + phosphate [cytoplasm] + GDP [cytoplasm] + YML077W [Golgi] | several | - | - | -
YMR022W_Post_translation_PSTA_sec_BIP_NEFS_complex | 4 H2O [cytoplasm] + 4 ATP [cytoplasm] + YMR022W_translocate_3 [cytoplasm] => 4 H+ [cytoplasm] + 4 phosphate [cytoplasm] + 4 ADP [cytoplasm] + YMR022W [endoplasmic reticulum] | several | - | - | -
YMR022W_Survaliancecplx formation of misfoled protein_Yos9p_Hrd1p_Hrd3p | 8 Ubiquitin_for_Transfer [cytoplasm] + YMR022W_misf_G5 [endoplasmic reticulum] => 8 Ubiquitin [cytoplasm] + YMR022W_misf_G6 [cytoplasm] | several | - | - | -
YMR022W_COPII_common_ERGLA_Sec12p_Sar1p_Sec23p_Sec24p_Erv29p COPII formation | YMR022W_COP_coated [endoplasmic reticulum] => YMR022W_COP_coated [cytoplasm] | several | - | - | -
YMR022W_COPII_common_ERGLA_Ypt1p_Uso1p_bug1p_Bet3p_Bet5p_Trs20p_Trs23p_Trs31p_Trs33p COPII fusion | H2O [cytoplasm] + GTP [cytoplasm] + YMR022W_COP_coated [cytoplasm] => H+ [cytoplasm] + phosphate [cytoplasm] + GDP [cytoplasm] + YMR022W [Golgi] | several | - | - | -
YMR022W mature GLER COPI formation Arf1p Gea1p Gea2p Rer1p Erd2p Cop1p Sec26p Sec27p Sec21p Ret2p Sec28p Ret3p | 2 H2O [cytoplasm] + 2 GTP [cytoplasm] + YMR022W_mature [Golgi] => 2 H+ [cytoplasm] + 2 phosphate [cytoplasm] + 2 GDP [cytoplasm] + YMR022W_mature_COPI_G1 [cytoplasm] | several | - | - | -
YMR022W mature GLER COPI uncoating and fission Rer1p Ret2p Cop1p Sec27p Sec21p Bet1p | YMR022W_mature_COPI_G1 [cytoplasm] => YMR022W_mature [endoplasmic reticulum] | several | - | - | -
YMR022W_mature_GLER3_final demand | YMR022W_mature [endoplasmic reticulum] => YMR022W_folding [endoplasmic reticulum membrane] | several | - | - | -
YMR149W Signal peptidase | H2O [cytoplasm] + YMR149W_translocate_3 [cytoplasm] => YMR149W [endoplasmic reticulum] + YMR149W_sp [endoplasmic reticulum] | several | - | - | -
YMR149W_export sp to cytosol | YMR149W_sp [endoplasmic reticulum] => YMR149W_sp [cytoplasm] | several | - | - | -
YMR149W_ERADM_sec_Sbh1p_Sss1p_Ssh1p_Cdc48p_Ubx2p_Ufd1p_Npl4p_complex | 8 Ubiquitin_for_Transfer [cytoplasm] + YMR149W_misf_G5 [endoplasmic reticulum] => 8 Ubiquitin [cytoplasm] + YMR149W_misf_G6 [cytoplasm] | several | - | - | -
YMR149W_COPII_common_ERGLA_Sec12p_Sar1p_Sec23p_Sec24p_Erv29p COPII formation | YMR149W_COP_coated [endoplasmic reticulum] => YMR149W_COP_coated [cytoplasm] | several | - | - | -
YMR149W_COPII_common_ERGLA_Ypt1p_Uso1p_bug1p_Bet3p_Bet5p_Trs20p_Trs23p_Trs31p_Trs33p COPII fusion | H2O [cytoplasm] + GTP [cytoplasm] + YMR149W_COP_coated [cytoplasm] => H+ [cytoplasm] + phosphate [cytoplasm] + GDP [cytoplasm] + YMR149W [Golgi] | several | - | - | -
YMR149W mature GLER COPI formation Arf1p Gea1p Gea2p Rer1p Erd2p Cop1p Sec26p Sec27p Sec21p Ret2p Sec28p Ret3p | 2 H2O [cytoplasm] + 2 GTP [cytoplasm] + YMR149W_mature [Golgi] => 2 H+ [cytoplasm] + 2 phosphate [cytoplasm] + 2 GDP [cytoplasm] + YMR149W_mature_COPI_G1 [cytoplasm] | several | - | - | -
YMR149W mature GLER COPI uncoating and fission Rer1p Ret2p Cop1p Sec27p Sec21p Bet1p | YMR149W_mature_COPI_G1 [cytoplasm] => YMR149W_mature [endoplasmic reticulum] | several | - | - | -
YMR149W_mature_GLER3_final demand | YMR149W_mature [endoplasmic reticulum] => YMR149W_folding [endoplasmic reticulum membrane] | several | - | - | -
YMR264W Signal peptidase | H2O [cytoplasm] + YMR264W_translocate_3 [cytoplasm] => YMR264W [endoplasmic reticulum] + YMR264W_sp [endoplasmic reticulum] | several | - | - | -
YMR264W_export sp to cytosol | YMR264W_sp [endoplasmic reticulum] => YMR264W_sp [cytoplasm] | several | - | - | -
YMR264W_ERADM_sec_Sbh1p_Sss1p_Ssh1p_Cdc48p_Ubx2p_Ufd1p_Npl4p_complex | 8 Ubiquitin_for_Transfer [cytoplasm] + YMR264W_misf_G5 [endoplasmic reticulum] => 8 Ubiquitin [cytoplasm] + YMR264W_misf_G6 [cytoplasm] | several | - | - | -
YMR264W_COPII_common_ERGLA_Sec12p_Sar1p_Sec23p_Sec24p_Erv29p COPII formation | YMR264W_COP_coated [endoplasmic reticulum] => YMR264W_COP_coated [cytoplasm] | several | - | - | -
YMR264W_COPII_common_ERGLA_Ypt1p_Uso1p_bug1p_Bet3p_Bet5p_Trs20p_Trs23p_Trs31p_Trs33p COPII fusion | H2O [cytoplasm] + GTP [cytoplasm] + YMR264W_COP_coated [cytoplasm] => H+ [cytoplasm] + phosphate [cytoplasm] + GDP [cytoplasm] + YMR264W [Golgi] | several | - | - | -
YMR264W mature GLER COPI formation Arf1p Gea1p Gea2p Rer1p Erd2p Cop1p Sec26p Sec27p Sec21p Ret2p Sec28p Ret3p | 2 H2O [cytoplasm] + 2 GTP [cytoplasm] + YMR264W_mature [Golgi] => 2 H+ [cytoplasm] + 2 phosphate [cytoplasm] + 2 GDP [cytoplasm] + YMR264W_mature_COPI_G1 [cytoplasm] | several | - | - | -
YMR264W mature GLER COPI uncoating and fission Rer1p Ret2p Cop1p Sec27p Sec21p Bet1p | YMR264W_mature_COPI_G1 [cytoplasm] => YMR264W_mature [endoplasmic reticulum] | several | - | - | -
YMR264W_mature_GLER3_final demand | YMR264W_mature [endoplasmic reticulum] => YMR264W_folding [endoplasmic reticulum membrane] | several | - | - | -
Importing YMR276W into n | YMR276W_peptide [cytoplasm] => YMR276W_peptide [nucleus] | several | - | - | -
export YMR276W subunit from n | YMR276W_subunit [nucleus] => YMR276W_subunit [cytoplasm] | several | - | - | -
YNL287W_Post_translation_PSTA_sec_BIP_NEFS_complex | 23 H2O [cytoplasm] + 23 ATP [cytoplasm] + YNL287W_translocate_3 [cytoplasm] => 23 H+ [cytoplasm] + 23 phosphate [cytoplasm] + 23 ADP [cytoplasm] + YNL287W [endoplasmic reticulum] | several | - | - | -
YNL287W_Survaliancecplx formation of misfoled protein_Yos9p_Hrd1p_Hrd3p | 8 Ubiquitin_for_Transfer [cytoplasm] + YNL287W_misf_G5 [endoplasmic reticulum] => 8 Ubiquitin [cytoplasm] + YNL287W_misf_G6 [cytoplasm] | several | - | - | -
YNL287W_COPII_common_ERGLA_Sec12p_Sar1p_Sec23p_Sec24p_Erv29p COPII formation | YNL287W_COP_coated [endoplasmic reticulum] => YNL287W_COP_coated [cytoplasm] | several | - | - | -
YNL287W_COPII_common_ERGLA_Ypt1p_Uso1p_bug1p_Bet3p_Bet5p_Trs20p_Trs23p_Trs31p_Trs33p COPII fusion | H2O [cytoplasm] + GTP [cytoplasm] + YNL287W_COP_coated [cytoplasm] => H+ [cytoplasm] + phosphate [cytoplasm] + GDP [cytoplasm] + YNL287W [Golgi] | several | - | - | -
YNL287W mature transportFromGolgiToOthercompartment | YNL287W_mature [Golgi] => YNL287W_folding [Golgi membrane] | several | - | - | -
YNR006W_Post_translation_PSTA_sec_BIP_NEFS_complex | 16 H2O [cytoplasm] + 16 ATP [cytoplasm] + YNR006W_translocate_3 [cytoplasm] => 16 H+ [cytoplasm] + 16 phosphate [cytoplasm] + 16 ADP [cytoplasm] + YNR006W [endoplasmic reticulum] | several | - | - | -
YNR006W_Survaliancecplx formation of misfoled protein_Yos9p_Hrd1p_Hrd3p | 8 Ubiquitin_for_Transfer [cytoplasm] + YNR006W_misf_G5 [endoplasmic reticulum] => 8 Ubiquitin [cytoplasm] + YNR006W_misf_G6 [cytoplasm] | several | - | - | -
YNR006W_COPII_common_ERGLA_Sec12p_Sar1p_Sec23p_Sec24p_Erv29p COPII formation | YNR006W_COP_coated [endoplasmic reticulum] => YNR006W_COP_coated [cytoplasm] | several | - | - | -
YNR006W_COPII_common_ERGLA_Ypt1p_Uso1p_bug1p_Bet3p_Bet5p_Trs20p_Trs23p_Trs31p_Trs33p COPII fusion | H2O [cytoplasm] + GTP [cytoplasm] + YNR006W_COP_coated [cytoplasm] => H+ [cytoplasm] + phosphate [cytoplasm] + GDP [cytoplasm] + YNR006W [Golgi] | several | - | - | -
YNR006W mature GLER COPI formation Arf1p Gea1p Gea2p Rer1p Erd2p Cop1p Sec26p Sec27p Sec21p Ret2p Sec28p Ret3p | 2 H2O [cytoplasm] + 2 GTP [cytoplasm] + YNR006W_mature [Golgi] => 2 H+ [cytoplasm] + 2 phosphate [cytoplasm] + 2 GDP [cytoplasm] + YNR006W_mature_COPI_G1 [cytoplasm] | several | - | - | -
YNR006W mature GLER COPI uncoating and fission Rer1p Ret2p Cop1p Sec27p Sec21p Bet1p | YNR006W_mature_COPI_G1 [cytoplasm] => YNR006W_mature [endoplasmic reticulum] | several | - | - | -
YNR006W_mature_GLER3_final demand | YNR006W_mature [endoplasmic reticulum] => YNR006W_folding [endoplasmic reticulum membrane] | several | - | - | -
sec_Vps4p_Vps27p_Apl6p_Aps3p_Apm3p_Apl5p_Vam3p_complex_formation | YOR106W_folding [vacuolar membrane] + YGR261C_folding [cytoplasm] + YJL024C_folding [cytoplasm] + YBR288C_folding [cytoplasm] + YPL195W_folding [cytoplasm] + YPR173C_folding [endoplasmic reticulum membrane] + YNR006W_folding [endoplasmic reticulum membrane] => sec_Vps4p_Vps27p_Apl6p_Aps3p_Apm3p_Apl5p_Vam3p_complex [cytoplasm] | several | - | - | -
YNR026C Signal peptidase | H2O [cytoplasm] + YNR026C_translocate_3 [cytoplasm] => YNR026C [endoplasmic reticulum] + YNR026C_sp [endoplasmic reticulum] | several | - | - | -
YNR026C_export sp to cytosol | YNR026C_sp [endoplasmic reticulum] => YNR026C_sp [cytoplasm] | several | - | - | -
YNR026C M9 ERADM sec Sbh1p Sss1p Ssh1p Cdc48p Ubx2p Ufd1p Npl4p complex | 8 Ubiquitin_for_Transfer [cytoplasm] + YNR026C_M9_misf_G5 [endoplasmic reticulum] => 8 Ubiquitin [cytoplasm] + YNR026C_M9_misf_G6 [cytoplasm] | several | - | - | -
YNR026C M9 ERAD sec Dsk2p Rad23p Png1p Uba1p complex | YNR026C_M9_misf_G6 [cytoplasm] => 4 N-acetyl-alpha-D-glucosamine 1-phosphate [cytoplasm] + 14 D-mannose [endoplasmic reticulum] + YNR026C_misfolding [cytoplasm] | several | - | - | -
YNR026C_M8_COPII_common_ERGLA_Sec12p_Sar1p_Sec23p_Sec24p_Erv29p COPII formation | YNR026C_M8_COP_coated [endoplasmic reticulum] => YNR026C_M8_COP_coated [cytoplasm] | several | - | - | -
YNR026C_M8_COPII_common_ERGLA_Ypt1p_Uso1p_bug1p_Bet3p_Bet5p_Trs20p_Trs23p_Trs31p_Trs33p COPII fusion | H2O [cytoplasm] + GTP [cytoplasm] + YNR026C_M8_COP_coated [cytoplasm] => H+ [cytoplasm] + phosphate [cytoplasm] + GDP [cytoplasm] + YNR026C_M8 [Golgi] | several | - | - | -
YNR026C M8 GNG M3GNA4G2S2 mature GLER COPI formation Arf1p Gea1p Gea2p Rer1p Erd2p Cop1p Sec26p Sec27p Sec21p Ret2p Sec28p Ret3p | 2 H2O [cytoplasm] + 2 GTP [cytoplasm] + YNR026C_M8_GNG_M3GNA4G2S2_mature [Golgi] => 2 H+ [cytoplasm] + 2 phosphate [cytoplasm] + 2 GDP [cytoplasm] + YNR026C_M8_GNG_M3GNA4G2S2_mature_COPI_G1 [cytoplasm] | several | - | - | -
YNR026C M8 GNG M3GNA4G2S2 mature GLER COPI uncoating and fission Rer1p Ret2p Cop1p Sec27p Sec21p Bet1p | YNR026C_M8_GNG_M3GNA4G2S2_mature_COPI_G1 [cytoplasm] => YNR026C_mature [endoplasmic reticulum] | several | - | - | -
YNR026C_M8_GNG_M3GNA4G2S2_mature_GLER3_final demand | YNR026C_mature [endoplasmic reticulum] => YNR026C_folding [endoplasmic reticulum membrane] | several | - | - | -
YOL013C Signal peptidase | H2O [cytoplasm] + YOL013C_translocate_3 [cytoplasm] => YOL013C [endoplasmic reticulum] + YOL013C_sp [endoplasmic reticulum] | several | - | - | -
YOL013C_export sp to cytosol | YOL013C_sp [endoplasmic reticulum] => YOL013C_sp [cytoplasm] | several | - | - | -
YOL013C_ERADM_sec_Sbh1p_Sss1p_Ssh1p_Cdc48p_Ubx2p_Ufd1p_Npl4p_complex | 8 Ubiquitin_for_Transfer [cytoplasm] + YOL013C_misf_G5 [endoplasmic reticulum] => 8 Ubiquitin [cytoplasm] + YOL013C_misf_G6 [cytoplasm] | several | - | - | -
YOL013C_COPII_common_ERGLA_Sec12p_Sar1p_Sec23p_Sec24p_Erv29p COPII formation | YOL013C_COP_coated [endoplasmic reticulum] => YOL013C_COP_coated [cytoplasm] | several | - | - | -
YOL013C_COPII_common_ERGLA_Ypt1p_Uso1p_bug1p_Bet3p_Bet5p_Trs20p_Trs23p_Trs31p_Trs33p COPII fusion | H2O [cytoplasm] + GTP [cytoplasm] + YOL013C_COP_coated [cytoplasm] => H+ [cytoplasm] + phosphate [cytoplasm] + GDP [cytoplasm] + YOL013C [Golgi] | several | - | - | -
YOL013C mature GLER COPI formation Arf1p Gea1p Gea2p Rer1p Erd2p Cop1p Sec26p Sec27p Sec21p Ret2p Sec28p Ret3p | 2 H2O [cytoplasm] + 2 GTP [cytoplasm] + YOL013C_mature [Golgi] => 2 H+ [cytoplasm] + 2 phosphate [cytoplasm] + 2 GDP [cytoplasm] + YOL013C_mature_COPI_G1 [cytoplasm] | several | - | - | -
YOL013C mature GLER COPI uncoating and fission Rer1p Ret2p Cop1p Sec27p Sec21p Bet1p | YOL013C_mature_COPI_G1 [cytoplasm] => YOL013C_mature [endoplasmic reticulum] | several | - | - | -
YOL013C_mature_GLER3_final demand | YOL013C_mature [endoplasmic reticulum] => YOL013C_folding [endoplasmic reticulum membrane] | several | - | - | -
YOL031C Signal peptidase | H2O [cytoplasm] + YOL031C_translocate_3 [cytoplasm] => YOL031C [endoplasmic reticulum] + YOL031C_sp [endoplasmic reticulum] | several | - | - | -
YOL031C_export sp to cytosol | YOL031C_sp [endoplasmic reticulum] => YOL031C_sp [cytoplasm] | several | - | - | -
YOL031C_M9_Survaliancecplx formation of misfoled protein_Yos9p_Hrd1p_Hrd3p | 8 Ubiquitin_for_Transfer [cytoplasm] + YOL031C_M9_misf_G5 [endoplasmic reticulum] => 8 Ubiquitin [cytoplasm] + YOL031C_M9_misf_G6 [cytoplasm] | several | - | - | -
YOL031C M9 ERAD sec Dsk2p Rad23p Png1p Uba1p complex | YOL031C_M9_misf_G6 [cytoplasm] => 12 N-acetyl-alpha-D-glucosamine 1-phosphate [cytoplasm] + 42 D-mannose [endoplasmic reticulum] + YOL031C_misfolding [cytoplasm] | several | - | - | -
YOL031C_M8_COPII_common_ERGLA_Sec12p_Sar1p_Sec23p_Sec24p_Erv29p COPII formation | YOL031C_M8_COP_coated [endoplasmic reticulum] => YOL031C_M8_COP_coated [cytoplasm] | several | - | - | -
YOL031C_M8_COPII_common_ERGLA_Ypt1p_Uso1p_bug1p_Bet3p_Bet5p_Trs20p_Trs23p_Trs31p_Trs33p COPII fusion | H2O [cytoplasm] + GTP [cytoplasm] + YOL031C_M8_COP_coated [cytoplasm] => H+ [cytoplasm] + phosphate [cytoplasm] + GDP [cytoplasm] + YOL031C_M8 [Golgi] | several | - | - | -
YOL031C M8 GNG M3GNA4G2S2 mature GLER COPI formation Arf1p Gea1p Gea2p Rer1p Erd2p Cop1p Sec26p Sec27p Sec21p Ret2p Sec28p Ret3p | 2 H2O [cytoplasm] + 2 GTP [cytoplasm] + YOL031C_M8_GNG_M3GNA4G2S2_mature [Golgi] => 2 H+ [cytoplasm] + 2 phosphate [cytoplasm] + 2 GDP [cytoplasm] + YOL031C_M8_GNG_M3GNA4G2S2_mature_COPI_G1 [cytoplasm] | several | - | - | -
YOL031C M8 GNG M3GNA4G2S2 mature GLER COPI uncoating and fission Rer1p Ret2p Cop1p Sec27p Sec21p Bet1p | YOL031C_M8_GNG_M3GNA4G2S2_mature_COPI_G1 [cytoplasm] => YOL031C_mature [endoplasmic reticulum] | several | - | - | -
YOR036W_Post_translation_PSTA_sec_BIP_NEFS_complex | 7 H2O [cytoplasm] + 7 ATP [cytoplasm] + YOR036W_translocate_3 [cytoplasm] => 7 H+ [cytoplasm] + 7 phosphate [cytoplasm] + 7 ADP [cytoplasm] + YOR036W [endoplasmic reticulum] | several | - | - | -
YOR036W_Survaliancecplx formation of misfoled protein_Yos9p_Hrd1p_Hrd3p | 8 Ubiquitin_for_Transfer [cytoplasm] + YOR036W_misf_G5 [endoplasmic reticulum] => 8 Ubiquitin [cytoplasm] + YOR036W_misf_G6 [cytoplasm] | several | - | - | -
YOR036W_COPII_common_ERGLA_Sec12p_Sar1p_Sec23p_Sec24p_Erv29p COPII formation | YOR036W_COP_coated [endoplasmic reticulum] => YOR036W_COP_coated [cytoplasm] | several | - | - | -
YOR036W_COPII_common_ERGLA_Ypt1p_Uso1p_bug1p_Bet3p_Bet5p_Trs20p_Trs23p_Trs31p_Trs33p COPII fusion | H2O [cytoplasm] + GTP [cytoplasm] + YOR036W_COP_coated [cytoplasm] => H+ [cytoplasm] + phosphate [cytoplasm] + GDP [cytoplasm] + YOR036W [Golgi] | several | - | - | -
YOR036W mature CPYI Gga1p Gga2p Arf1p Apl4p Apl2p Apm1p Aps1p Chc1p Clc1p Pep12p Vps45p Vps5p Swa2p | 4 H2O [cytoplasm] + 4 GTP [cytoplasm] + YOR036W_mature [Golgi] => 4 H+ [cytoplasm] + 4 phosphate [cytoplasm] + 4 GDP [cytoplasm] + YOR036W_mature_CPY_G1 [vacuole] | several | - | - | -
YOR036W mature CPYII Vps4p Vps27p Apl6p Aps3p Apm3p Apl5p Vam3p | H2O [cytoplasm] + ATP [cytoplasm] + YOR036W_mature_CPY_G1 [vacuole] => H+ [cytoplasm] + phosphate [cytoplasm] + ADP [cytoplasm] + YOR036W_folding [vacuole] | several | - | - | -
YOR069W_Post_translation_PSTA_sec_BIP_NEFS_complex | 17 H2O [cytoplasm] + 17 ATP [cytoplasm] + YOR069W_translocate_3 [cytoplasm] => 17 H+ [cytoplasm] + 17 phosphate [cytoplasm] + 17 ADP [cytoplasm] + YOR069W [endoplasmic reticulum] | several | - | - | -
YOR069W_Survaliancecplx formation of misfoled protein_Yos9p_Hrd1p_Hrd3p | 8 Ubiquitin_for_Transfer [cytoplasm] + YOR069W_misf_G5 [endoplasmic reticulum] => 8 Ubiquitin [cytoplasm] + YOR069W_misf_G6 [cytoplasm] | several | - | - | -
YOR069W_COPII_common_ERGLA_Sec12p_Sar1p_Sec23p_Sec24p_Erv29p COPII formation | YOR069W_COP_coated [endoplasmic reticulum] => YOR069W_COP_coated [cytoplasm] | several | - | - | -
YOR069W_COPII_common_ERGLA_Ypt1p_Uso1p_bug1p_Bet3p_Bet5p_Trs20p_Trs23p_Trs31p_Trs33p COPII fusion | H2O [cytoplasm] + GTP [cytoplasm] + YOR069W_COP_coated [cytoplasm] => H+ [cytoplasm] + phosphate [cytoplasm] + GDP [cytoplasm] + YOR069W [Golgi] | several | - | - | -
YOR069W mature transportFromGolgiToOthercompartment | YOR069W_mature [Golgi] => YOR069W_folding [Golgi membrane] | several | - | - | -
YOR085W Signal peptidase | H2O [cytoplasm] + YOR085W_translocate_3 [cytoplasm] => YOR085W [endoplasmic reticulum] + YOR085W_sp [endoplasmic reticulum] | several | - | - | -
YOR085W_export sp to cytosol | YOR085W_sp [endoplasmic reticulum] => YOR085W_sp [cytoplasm] | several | - | - | -
YOR085W_ERADM_sec_Sbh1p_Sss1p_Ssh1p_Cdc48p_Ubx2p_Ufd1p_Npl4p_complex | 8 Ubiquitin_for_Transfer [cytoplasm] + YOR085W_misf_G5 [endoplasmic reticulum] => 8 Ubiquitin [cytoplasm] + YOR085W_misf_G6 [cytoplasm] | several | - | - | -
YOR085W_COPII_common_ERGLA_Sec12p_Sar1p_Sec23p_Sec24p_Erv29p COPII formation | YOR085W_COP_coated [endoplasmic reticulum] => YOR085W_COP_coated [cytoplasm] | several | - | - | -
YOR085W_COPII_common_ERGLA_Ypt1p_Uso1p_bug1p_Bet3p_Bet5p_Trs20p_Trs23p_Trs31p_Trs33p COPII fusion | H2O [cytoplasm] + GTP [cytoplasm] + YOR085W_COP_coated [cytoplasm] => H+ [cytoplasm] + phosphate [cytoplasm] + GDP [cytoplasm] + YOR085W [Golgi] | several | - | - | -
YOR085W mature GLER COPI formation Arf1p Gea1p Gea2p Rer1p Erd2p Cop1p Sec26p Sec27p Sec21p Ret2p Sec28p Ret3p | 2 H2O [cytoplasm] + 2 GTP [cytoplasm] + YOR085W_mature [Golgi] => 2 H+ [cytoplasm] + 2 phosphate [cytoplasm] + 2 GDP [cytoplasm] + YOR085W_mature_COPI_G1 [cytoplasm] | several | - | - | -
YOR085W mature GLER COPI uncoating and fission Rer1p Ret2p Cop1p Sec27p Sec21p Bet1p | YOR085W_mature_COPI_G1 [cytoplasm] => YOR085W_mature [endoplasmic reticulum] | several | - | - | -

Subsystem: Transport